model_1 (rafaefarrukh/BSc_Thesis): Anaplerotic Reactions
Organism: an organism or community that the file does not name
6 reactions and 7 genes.
The model file names no subsystems; reactions are grouped by the subsystem or pathway that their identifiers have in BiGG, VMH, KEGG or MetaCyc, so a group may be only a fragment of its pathway.

- Isocitrate => Glyoxylate + Succinate in the cytosol. Isocitrate lyase (EC 4.1.3.1), encoded by BHNFPM_00442. Rhea 13245, 13246; KEGG R00479; MetaNetX MNXR100789.
- Acetyl-CoA + Glyoxylate + H2O => CoA + H+ + L-Malate in the cytosol. Malate synthase (EC 2.3.3.9), encoded by BHNFPM_00441. Rhea 18181, 18182; KEGG R00472; MetaNetX MNXR101347.
- L-Malate + NADP+ => CO2 + NADPH + Pyruvate in the cytosol. Malic enzyme (NADP) (EC 1.1.1.40), encoded by BHNFPM_03219. Rhea 18253, 18254; KEGG R00216; MetaNetX MNXR101443.
- H2O + Diphosphate => H+ + 2 Phosphate in the cytosol. Inorganic diphosphatase (EC 3.6.1.1), encoded by BHNFPM_03225 or BHNFPM_03830. Rhea 24576, 24577; KEGG R00004; MetaNetX MNXR100808.
- CO2 + H2O + Phosphoenolpyruvate => H+ + Oxaloacetate + Phosphate in the cytosol. Phosphoenolpyruvate carboxylase (EC 4.1.1.31), encoded by BHNFPM_02097. Rhea 23072, 23073; KEGG R00345; MetaNetX MNXR103096.
- ATP + Oxaloacetate => ADP + CO2 + Phosphoenolpyruvate in the cytosol. Phosphoenolpyruvate carboxykinase (EC 4.1.1.49), encoded by BHNFPM_03323. Rhea 18617, 18618; KEGG R00341; MetaNetX MNXR103099.